Pathway: Microbial metabolism in diverse environments - Actinobacillus porcitonsillarum
KEGG pathway apor01120
Organism: Actinobacillus porcitonsillarum (Prokaryotes > Bacteria > other Gammaproteobacteria > Actinobacillus)
The steps and any description are KEGG's general ones. This genome's genes are matched to them by orthology.
Class: Pathway map

Pentose phosphate pathway (Pentose phosphate cycle) (module M00004, complete in this genome)
1. beta-D-Glucose 6-phosphate <=> D-Glucono-1,5-lactone 6-phosphate. beta-D-Glucose 6-phosphate + NADP+ <=> D-Glucono-1,5-lactone 6-phosphate + NADPH + H+ (R02736, EC 1.1.1.363, 1.1.1.49). Catalysed by glucose-6-phosphate 1-dehydrogenase: DDU33_00625. Alternatively: beta-D-Glucose 6-phosphate + NAD+ <=> D-Glucono-1,5-lactone 6-phosphate + NADH + H+ (R10907, EC 1.1.1.363). Catalysed by glucose-6-phosphate 1-dehydrogenase: DDU33_00625.
2. D-Glucono-1,5-lactone 6-phosphate <=> 6-Phospho-D-gluconate. D-Glucono-1,5-lactone 6-phosphate + H2O <=> 6-Phospho-D-gluconate (R02035, EC 3.1.1.31). Catalysed by 6-phosphogluconolactonase: pgl (DDU33_00620).
3. 6-Phospho-D-gluconate <=> D-Ribulose 5-phosphate. 6-Phospho-D-gluconate + NADP+ <=> D-Ribulose 5-phosphate + CO2 + NADPH + H+ (R01528, EC 1.1.1.44). Catalysed by 6-phosphogluconate dehydrogenase: DDU33_00590. Alternatively: 6-Phospho-D-gluconate + NAD+ <=> D-Ribulose 5-phosphate + CO2 + NADH + H+ (R10221, EC 1.1.1.343). Catalysed by 6-phosphogluconate dehydrogenase: DDU33_00590.
4. D-Ribulose 5-phosphate <=> D-Xylulose 5-phosphate (R01529, EC 5.1.3.1). Catalysed by ribulose-phosphate 3-epimerase: DDU33_01840.
5. From the product of step 3: D-Ribulose 5-phosphate <=> D-Ribose 5-phosphate. D-Ribose 5-phosphate <=> D-Ribulose 5-phosphate (R01056, EC 5.3.1.6). Catalysed by ribose 5-phosphate isomerase A: DDU33_04380.
6. D-Ribose 5-phosphate + D-Xylulose 5-phosphate <=> Sedoheptulose 7-phosphate + D-Glyceraldehyde 3-phosphate. Sedoheptulose 7-phosphate + D-Glyceraldehyde 3-phosphate <=> D-Ribose 5-phosphate + D-Xylulose 5-phosphate (R01641, EC 2.2.1.1). Catalysed by transketolase: tkt (DDU33_06650).
7. Sedoheptulose 7-phosphate + D-Glyceraldehyde 3-phosphate <=> D-Erythrose 4-phosphate + D-Fructose 6-phosphate (R08575, EC 2.2.1.2). Catalysed by transaldolase: tal (DDU33_05290).
8. D-Erythrose 4-phosphate + D-Xylulose 5-phosphate <=> D-Fructose 6-phosphate + D-Glyceraldehyde 3-phosphate. D-Fructose 6-phosphate + D-Glyceraldehyde 3-phosphate <=> D-Erythrose 4-phosphate + D-Xylulose 5-phosphate (R01067, EC 2.2.1.1). Catalysed by transketolase: tkt.
9. D-Fructose 6-phosphate <=> alpha-D-Glucose 6-phosphate. alpha-D-Glucose 6-phosphate <=> D-Fructose 6-phosphate (R13199, EC 5.3.1.9). Catalysed by glucose-6-phosphate isomerase: DDU33_10785.
10. alpha-D-Glucose 6-phosphate <=> beta-D-Glucose 6-phosphate (R02739, EC 5.1.3.15, 5.3.1.9). Catalysed by glucose-6-phosphate 1-epimerase: DDU33_01785; glucose-6-phosphate isomerase: DDU33_10785.

Ascorbate degradation, ascorbate => D-xylulose-5P (module M00550, complete in this genome)
1. Ascorbate <=> L-Ascorbate 6-phosphate. Protein N(pi)-phospho-L-histidine + Ascorbate <=> Protein histidine + L-Ascorbate 6-phosphate (R07671, EC 2.7.1.194). Catalysed by ascorbate PTS system EIIA or EIIAB component: DDU33_02355; ascorbate PTS system EIIB component: DDU33_02350.
2. L-Ascorbate 6-phosphate <=> 3-Dehydro-L-gulonate 6-phosphate. L-Ascorbate 6-phosphate + H2O <=> 3-Dehydro-L-gulonate 6-phosphate (R07677, EC 3.1.1.-). Catalysed by L-ascorbate 6-phosphate lactonase: DDU33_02345.
3. 3-Dehydro-L-gulonate 6-phosphate <=> L-Xylulose 5-phosphate. 3-Dehydro-L-gulonate 6-phosphate + H+ <=> L-Xylulose 5-phosphate + CO2 (R07125, EC 4.1.1.85). Catalysed by 3-dehydro-L-gulonate-6-phosphate decarboxylase: ulaD (DDU33_02360).
4. L-Xylulose 5-phosphate <=> L-Ribulose 5-phosphate. L-Ribulose 5-phosphate <=> L-Xylulose 5-phosphate (R03244, EC 5.1.3.22). Catalysed by L-ribulose-5-phosphate 3-epimerase: DDU33_02335.
5. L-Ribulose 5-phosphate <=> D-Xylulose 5-phosphate (R05850, EC 5.1.3.4). Catalysed by L-ribulose-5-phosphate 4-epimerase: araD (DDU33_02330).

Phosphate acetyltransferase-acetate kinase pathway, acetyl-CoA => acetate (module M00579, complete in this genome)
1. Acetyl-CoA <=> Acetyl phosphate. Acetyl-CoA + Orthophosphate <=> CoA + Acetyl phosphate (R00230, EC 2.3.1.8). Catalysed by phosphate acetyltransferase: DDU33_08345.
2. Acetyl phosphate <=> Acetate. ATP + Acetate <=> ADP + Acetyl phosphate (R00315, EC 2.7.2.1). Catalysed by acetate kinase: DDU33_08350.

CAM (Crassulacean acid metabolism), dark (module M00168, complete in this genome)
1. Phosphoenolpyruvate + CO2 <=> Oxaloacetate. Orthophosphate + Oxaloacetate <=> H2O + Phosphoenolpyruvate + CO2 (R00345, EC 4.1.1.31). Catalysed by phosphoenolpyruvate carboxylase: DDU33_06700.
2. Oxaloacetate <=> (S)-Malate. (S)-Malate + NAD+ <=> Oxaloacetate + NADH + H+ (R00342, EC 1.1.1.37). Catalysed by malate dehydrogenase: DDU33_05030.

Reductive pentose phosphate cycle (Calvin cycle) (module M00165, partly present)
1. CO2 + D-Ribulose 1,5-bisphosphate <=> 3-Phospho-D-glycerate. Reaction R00024. No gene is listed for this step.
2. 3-Phospho-D-glycerate <=> 3-Phospho-D-glyceroyl phosphate. ATP + 3-Phospho-D-glycerate <=> ADP + 3-Phospho-D-glyceroyl phosphate (R01512, EC 2.7.2.3). Catalysed by phosphoglycerate kinase: pgk (DDU33_04520).
3. 3-Phospho-D-glyceroyl phosphate <=> D-Glyceraldehyde 3-phosphate. D-Glyceraldehyde 3-phosphate + Orthophosphate + NAD+ <=> 3-Phospho-D-glyceroyl phosphate + NADH + H+ (R01061, EC 1.2.1.12). Catalysed by glyceraldehyde 3-phosphate dehydrogenase (phosphorylating): gap (DDU33_09500).
4. D-Glyceraldehyde 3-phosphate <=> Glycerone phosphate (R01015, EC 5.3.1.1). Catalysed by triosephosphate isomerase (TIM): DDU33_01200.
5. D-Glyceraldehyde 3-phosphate + Glycerone phosphate <=> D-Fructose 1,6-bisphosphate. D-Fructose 1,6-bisphosphate <=> Glycerone phosphate + D-Glyceraldehyde 3-phosphate (R01068, EC 4.1.2.13). Catalysed by fructose-bisphosphate aldolase, class II: DDU33_04515.
6. D-Fructose 1,6-bisphosphate <=> D-Fructose 6-phosphate. D-Fructose 1,6-bisphosphate + H2O <=> D-Fructose 6-phosphate + Orthophosphate (R00762, EC 3.1.3.11). Catalysed by fructose-1,6-bisphosphatase II: glpX (DDU33_08440); fructose-1,6-bisphosphatase I: DDU33_05970.
7. D-Fructose 6-phosphate + D-Glyceraldehyde 3-phosphate <=> D-Erythrose 4-phosphate + D-Xylulose 5-phosphate. Reaction R01067 (tkt), as in step 8 of module M00004.
8. D-Erythrose 4-phosphate + Glycerone phosphate <=> Sedoheptulose 1,7-bisphosphate. Sedoheptulose 1,7-bisphosphate <=> Glycerone phosphate + D-Erythrose 4-phosphate (R01829, EC 4.1.2.13). Catalysed by fructose-bisphosphate aldolase, class II: DDU33_04515.
9. From the product of step 7: D-Erythrose 4-phosphate + D-Fructose 6-phosphate <=> Sedoheptulose 7-phosphate + D-Glyceraldehyde 3-phosphate. Reaction R08575 (tal), as in step 7 of module M00004.
10. From the product of step 8: Sedoheptulose 1,7-bisphosphate <=> Sedoheptulose 7-phosphate. Reaction R01845. No gene is listed for this step.
11. Sedoheptulose 7-phosphate + D-Glyceraldehyde 3-phosphate <=> D-Ribose 5-phosphate + D-Xylulose 5-phosphate. Reaction R01641 (tkt), as in step 6 of module M00004.
12. D-Ribose 5-phosphate <=> D-Ribulose 5-phosphate. Reaction R01056 (DDU33_04380), as in step 5 of module M00004.
13. From the product of step 11: D-Xylulose 5-phosphate <=> D-Ribulose 5-phosphate. Reaction R01529 (DDU33_01840), as in step 4 of module M00004.
14. D-Ribulose 5-phosphate <=> D-Ribulose 1,5-bisphosphate. Reaction R01523. No gene is listed for this step.

Formaldehyde assimilation, serine pathway (module M00346, partly present)
1. Glycine <=> L-Serine. 5,10-Methylenetetrahydrofolate + Glycine + H2O <=> Tetrahydrofolate + L-Serine (R00945, EC 2.1.2.1). Catalysed by glycine hydroxymethyltransferase: glyA (DDU33_06135).
2. L-Serine <=> Hydroxypyruvate. Reaction R00588. No gene is listed for this step.
3. Hydroxypyruvate <=> D-Glycerate. D-Glycerate + NAD+ <=> Hydroxypyruvate + NADH + H+ (R01388, EC 1.1.1.29). Catalysed by glycerate dehydrogenase: DDU33_00185.
4. D-Glycerate <=> 2-Phospho-D-glycerate. D-Glycerate + ATP <=> 2-Phospho-D-glycerate + ADP (R08572, EC 2.7.1.165). Catalysed by glycerate 2-kinase: DDU33_02195.
5. 2-Phospho-D-glycerate <=> Phosphoenolpyruvate. 2-Phospho-D-glycerate <=> Phosphoenolpyruvate + H2O (R00658, EC 4.2.1.11). Catalysed by enolase 1/2/3: eno (DDU33_06425).
6. Phosphoenolpyruvate <=> Oxaloacetate. Reaction R00345 (DDU33_06700), as in step 1 of module M00168.
7. Oxaloacetate <=> (S)-Malate. Reaction R00342 (DDU33_05030), as in step 2 of module M00168.
8. (S)-Malate <=> L-Malyl-CoA. Reaction R01256. No gene is listed for this step.
9. L-Malyl-CoA <=> Glyoxylate. Reaction R00473. No gene is listed for this step.
10. Glyoxylate <=> Glycine. Reaction R00588. No gene is listed for this step.

Methylcitrate cycle (module M00982, partly present)
1. Oxaloacetate + Propanoyl-CoA <=> 2-Methylcitrate. Reaction R00931. No gene is listed for this step.
2. 2-Methylcitrate <=> 2-Methyl-trans-aconitate. Reaction R11263. No gene is listed for this step.
3. 2-Methyl-trans-aconitate <=> (Z)-But-2-ene-1,2,3-tricarboxylate. Reaction R11264. No gene is listed for this step.
4. (Z)-But-2-ene-1,2,3-tricarboxylate <=> (2S,3R)-3-Hydroxybutane-1,2,3-tricarboxylate. (2S,3R)-3-Hydroxybutane-1,2,3-tricarboxylate <=> (Z)-But-2-ene-1,2,3-tricarboxylate + H2O (R04425, EC 4.2.1.99). Catalysed by aconitate hydratase 2 / 2-methylisocitrate dehydratase: acnB (DDU33_03960).
5. (2S,3R)-3-Hydroxybutane-1,2,3-tricarboxylate <=> Succinate. Reaction R00409. No gene is listed for this step.
6. Succinate <=> Fumarate. Quinone + Succinate <=> Hydroquinone + Fumarate (R02164, EC 1.3.5.1). Catalysed by succinate dehydrogenase flavoprotein subunit: DDU33_02595; succinate dehydrogenase iron-sulfur subunit: DDU33_02600; succinate dehydrogenase subunit C: DDU33_02605; succinate dehydrogenase subunit D: DDU33_02610.
7. Fumarate <=> (S)-Malate. (S)-Malate <=> Fumarate + H2O (R01082, EC 4.2.1.2). Catalysed by fumarate hydratase, class II: fumC (DDU33_02220).
8. (S)-Malate <=> Oxaloacetate. Reaction R00342 (DDU33_05030), as in step 2 of module M00168. Alternatively: (S)-Malate + Quinone <=> Oxaloacetate + Hydroquinone (R00361, EC 1.1.5.4). Catalysed by malate dehydrogenase (quinone): mqo (DDU33_00650).

Ectoine biosynthesis, aspartate => ectoine (module M00033, partly present)
1. L-Aspartate <=> 4-Phospho-L-aspartate. ATP + L-Aspartate <=> ADP + 4-Phospho-L-aspartate (R00480, EC 2.7.2.4). Catalysed by aspartate kinase: DDU33_07610; bifunctional aspartokinase / homoserine dehydrogenase 1: DDU33_10430.
2. 4-Phospho-L-aspartate <=> L-Aspartate 4-semialdehyde. L-Aspartate 4-semialdehyde + Orthophosphate + NADP+ <=> 4-Phospho-L-aspartate + NADPH + H+ (R02291, EC 1.2.1.11). Catalysed by aspartate-semialdehyde dehydrogenase: asd (DDU33_04830).
3. L-Aspartate 4-semialdehyde <=> L-2,4-Diaminobutanoate. L-Glutamate + L-Aspartate 4-semialdehyde <=> 2-Oxoglutarate + L-2,4-Diaminobutanoate (R06977, EC 2.6.1.76). Catalysed by diaminobutyrate-2-oxoglutarate transaminase: DDU33_04315.
4. L-2,4-Diaminobutanoate <=> N(gamma)-Acetyldiaminobutyrate. Reaction R06978. No gene is listed for this step.
5. N(gamma)-Acetyldiaminobutyrate <=> Ectoine. Reaction R06979. No gene is listed for this step.

Assimilatory sulfate reduction, sulfate => H2S (module M00176, partly present)
1. Sulfate <=> Adenylyl sulfate. ATP + Sulfate <=> Diphosphate + Adenylyl sulfate (R00529, EC 2.7.7.4). Catalysed by sulfate adenylyltransferase subunit 1: DDU33_03805; sulfate adenylyltransferase subunit 2: DDU33_03800.
2. Adenylyl sulfate <=> 3'-Phosphoadenylyl sulfate. Reaction R00509. No gene is listed for this step.
3. 3'-Phosphoadenylyl sulfate <=> Sulfite. Thioredoxin + 3'-Phosphoadenylyl sulfate <=> Thioredoxin disulfide + Sulfite + Adenosine 3',5'-bisphosphate (R02021, EC 1.8.4.8). Catalysed by phosphoadenosine phosphosulfate reductase: DDU33_03795.
4. Sulfite <=> Hydrogen sulfide. Hydrogen sulfide + 3 NADP+ + 3 H2O <=> Sulfite + 3 NADPH + 3 H+ (R00858, EC 1.8.1.2). Catalysed by sulfite reductase (NADPH) flavoprotein alpha-component: DDU33_03730; sulfite reductase (NADPH) hemoprotein beta-component: DDU33_03725.

Denitrification, nitrate => nitrogen (module M00529, partly present)
1. Nitrate <=> Nitrite. Nitrite + Acceptor + H2O <=> Nitrate + Reduced acceptor (R00798, EC 1.7.99.-). Catalysed by nitrate reductase (cytochrome): DDU33_01010; nitrate reductase (cytochrome), electron transfer subunit: DDU33_00995.
Alternative to step 1: Nitrate => Nitrite. 2 Ferrocytochrome + Nitrate <=> 2 Ferricytochrome + Nitrite + H2O (R03071, EC 1.9.6.1). Catalysed by nitrate reductase (cytochrome): DDU33_01010.
2. Nitrite <=> Nitric oxide. Nitric oxide + H2O + Ferricytochrome c <=> Nitrite + Ferrocytochrome c + H+ (R00783, EC 1.7.2.1). Catalysed by nitrite reductase (NO-forming): nirK (DDU33_04470). Alternatively: Nitric oxide + H2O + Oxidized azurin <=> Nitrite + Reduced azurin + H+ (R00785, EC 1.7.2.1). Catalysed by nitrite reductase (NO-forming): nirK.
3. Nitric oxide <=> Nitrous oxide. Reaction R00294. No gene is listed for this step.
4. Nitrous oxide <=> Nitrogen. Reaction R02804. No gene is listed for this step.

Further reactions
Acetyl-CoA <=> Malonyl-CoA. ATP + Acetyl-CoA + HCO3- <=> ADP + Orthophosphate + Malonyl-CoA (R00742, EC 6.4.1.2). Catalysed by acetyl-CoA carboxylase, biotin carboxylase subunit: accC (DDU33_01850); acetyl-CoA carboxylase carboxyl transferase subunit alpha: DDU33_03635; acetyl-CoA carboxylase carboxyl transferase subunit beta: DDU33_08415; acetyl-CoA carboxylase biotin carboxyl carrier protein: DDU33_01855.
3-Hydroxypropionyl-CoA <=> Propenoyl-CoA. 3-Hydroxypropionyl-CoA <=> Propenoyl-CoA + H2O (R03045, EC 4.2.1.17). Catalysed by 3-hydroxyacyl-CoA dehydrogenase / enoyl-CoA hydratase / 3-hydroxybutyryl-CoA epimerase: DDU33_09840.
Crotonoyl-CoA <=> (S)-3-Hydroxybutanoyl-CoA. (S)-3-Hydroxybutanoyl-CoA <=> Crotonoyl-CoA + H2O (R03026, EC 4.2.1.17). Catalysed by 3-hydroxyacyl-CoA dehydrogenase / enoyl-CoA hydratase / 3-hydroxybutyryl-CoA epimerase: DDU33_09840.
(S)-3-Hydroxybutanoyl-CoA <=> Acetoacetyl-CoA. (S)-3-Hydroxybutanoyl-CoA + NAD+ <=> Acetoacetyl-CoA + NADH + H+ (R01975, EC 1.1.1.35). Catalysed by 3-hydroxyacyl-CoA dehydrogenase / enoyl-CoA hydratase / 3-hydroxybutyryl-CoA epimerase: DDU33_09840.
Acetoacetyl-CoA <=> Acetyl-CoA. 2 Acetyl-CoA <=> CoA + Acetoacetyl-CoA (R00238, EC 2.3.1.16). Catalysed by acetyl-CoA acyltransferase: DDU33_09835.
Acetaldehyde <=> Acetyl-CoA. Acetaldehyde + CoA + NAD+ <=> Acetyl-CoA + NADH + H+ (R00228, EC 1.2.1.10). Catalysed by acetaldehyde dehydrogenase / alcohol dehydrogenase: DDU33_06765.
Succinate <=> Succinyl-CoA. ATP + Succinate + CoA <=> ADP + Orthophosphate + Succinyl-CoA (R00405, EC 6.2.1.5). Catalysed by succinyl-CoA synthetase alpha subunit: DDU33_09915; succinyl-CoA synthetase beta subunit: DDU33_09910.
Isocitrate <=> cis-Aconitate. Isocitrate <=> cis-Aconitate + H2O (R01900, EC 4.2.1.3). Catalysed by aconitate hydratase 2 / 2-methylisocitrate dehydratase: acnB.
cis-Aconitate <=> Citrate. Citrate <=> cis-Aconitate + H2O (R01325, EC 4.2.1.3). Catalysed by aconitate hydratase 2 / 2-methylisocitrate dehydratase: acnB.
2-Oxoglutarate <=> L-Glutamate. L-Glutamate + NADP+ + H2O <=> 2-Oxoglutarate + Ammonia + NADPH + H+ (R00248, EC 1.4.1.4). Catalysed by glutamate dehydrogenase (NADP+): DDU33_07070.
L-Lysine <=> D-Lysine (R00460, EC 5.1.1.10). Catalysed by amino-acid racemase: DDU33_00605.
5-Carboxy-2-pentenoyl-CoA <=> (3S)-3-Hydroxyadipyl-CoA. 5-Carboxy-2-pentenoyl-CoA + H2O <=> (3S)-3-Hydroxyadipyl-CoA (R06942, EC 4.2.1.17). Catalysed by 3-hydroxyacyl-CoA dehydrogenase / enoyl-CoA hydratase / 3-hydroxybutyryl-CoA epimerase: DDU33_09840.
(3S)-3-Hydroxyadipyl-CoA <=> 3-Oxoadipyl-CoA. (3S)-3-Hydroxyadipyl-CoA + NAD+ <=> 3-Oxoadipyl-CoA + NADH + H+ (R06941, EC 1.1.1.35). Catalysed by 3-hydroxyacyl-CoA dehydrogenase / enoyl-CoA hydratase / 3-hydroxybutyryl-CoA epimerase: DDU33_09840.
3-Oxoadipyl-CoA <=> Succinyl-CoA. Succinyl-CoA + Acetyl-CoA <=> CoA + 3-Oxoadipyl-CoA (R00829, EC 2.3.1.16). Catalysed by acetyl-CoA acyltransferase: DDU33_09835.
10-Formyltetrahydrofolate <=> 5,10-Methenyltetrahydrofolate. 5,10-Methenyltetrahydrofolate + H2O <=> 10-Formyltetrahydrofolate + H+ (R01655, EC 3.5.4.9). Catalysed by methylenetetrahydrofolate dehydrogenase (NADP+) / methenyltetrahydrofolate cyclohydrolase: DDU33_09650.
5,10-Methenyltetrahydrofolate <=> 5,10-Methylenetetrahydrofolate. 5,10-Methylenetetrahydrofolate + NADP+ <=> 5,10-Methenyltetrahydrofolate + NADPH (R01220, EC 1.5.1.5). Catalysed by methylenetetrahydrofolate dehydrogenase (NADP+) / methenyltetrahydrofolate cyclohydrolase: DDU33_09650.
5,10-Methylenetetrahydrofolate <=> 5-Methyltetrahydrofolate. 5-Methyltetrahydrofolate + NAD+ <=> 5,10-Methylenetetrahydrofolate + NADH + H+ (R07168, EC 1.5.1.54). Catalysed by methylenetetrahydrofolate reductase (NADH): metF (DDU33_09220).
(2R)-3-Sulfolactate <=> 3-Sulfopyruvate. (2R)-3-Sulfolactate + NAD+ <=> 3-Sulfopyruvate + NADH + H+ (R07136, EC 1.1.1.37). Catalysed by malate dehydrogenase: DDU33_05030.
D-Fructose 6-phosphate <=> D-Fructose 1,6-bisphosphate. ATP + D-Fructose 6-phosphate <=> ADP + D-Fructose 1,6-bisphosphate (R00756, EC 2.7.1.11). Catalysed by 6-phosphofructokinase 1: pfkA (DDU33_06100).
Oxaloacetate <=> Phosphoenolpyruvate. ATP + Oxaloacetate <=> ADP + Phosphoenolpyruvate + CO2 (R00341, EC 4.1.1.49). Catalysed by phosphoenolpyruvate carboxykinase (ATP): pckA (DDU33_08920).
Nitrite <=> Ammonia. Ammonia + 2 H2O + 6 Ferricytochrome c <=> Nitrite + 6 Ferrocytochrome c + 6 H+ (R05712, EC 1.7.2.2). Catalysed by nitrite reductase (cytochrome c-552): nrfA (DDU33_04905).
Ethylene glycol <=> Glycolaldehyde. Ethylene glycol + NAD+ <=> Glycolaldehyde + NADH + H+ (R01781, EC 1.1.1.77). Catalysed by lactaldehyde reductase: DDU33_03475.
Glycolaldehyde <=> Glycolate. Glycolaldehyde + NAD+ + H2O <=> Glycolate + NADH + H+ (R01333, EC 1.2.1.21). Catalysed by lactaldehyde dehydrogenase / glycolaldehyde dehydrogenase: DDU33_03350.
Glycolate <=> Glyoxylate. Glycolate + NAD+ <=> Glyoxylate + NADH + H+ (R00717, EC 1.1.1.29). Catalysed by glycerate dehydrogenase: DDU33_00185.
Pyruvate <=> Phosphoenolpyruvate. ATP + Pyruvate <=> ADP + Phosphoenolpyruvate (R00200, EC 2.7.1.40). Catalysed by pyruvate kinase: pyk (DDU33_05370).
Pyruvate <=> Acetyl-CoA. Pyruvate + CoA + NAD+ <=> Acetyl-CoA + CO2 + NADH + H+ (R00209, EC 1.2.1.104). Catalysed by pyruvate dehydrogenase E1 component: aceE (DDU33_08830); dihydrolipoyl dehydrogenase: lpdA (DDU33_08820); pyruvate dehydrogenase E2 component (dihydrolipoyllysine-residue acetyltransferase): aceF (DDU33_08825).
Pyruvate <=> Acetyl-CoA. Acetyl-CoA + Formate <=> CoA + Pyruvate (R00212, EC 2.3.1.54). Catalysed by formate C-acetyltransferase: pflB (DDU33_05790).
2-Oxoglutarate <=> Succinyl-CoA. 2-Oxoglutarate + CoA + NAD+ <=> Succinyl-CoA + CO2 + NADH + H+ (R08549, EC 1.2.1.105). Catalysed by 2-oxoglutarate dehydrogenase E1 component: DDU33_07275; dihydrolipoyl dehydrogenase: lpdA; 2-oxoglutarate dehydrogenase E2 component (dihydrolipoamide succinyltransferase): DDU33_07270.
L-Glutamate <=> L-Glutamyl-tRNA(Glu). tRNA(Glu) + L-Glutamate + ATP <=> L-Glutamyl-tRNA(Glu) + Diphosphate + AMP (R05578, EC 6.1.1.17). Catalysed by glutamyl-tRNA synthetase: DDU33_04760.
L-Glutamyl-tRNA(Glu) <=> (S)-4-Amino-5-oxopentanoate. L-Glutamyl-tRNA(Glu) + NADPH + H+ <=> (S)-4-Amino-5-oxopentanoate + tRNA(Glu) + NADP+ (R04109, EC 1.2.1.70). Catalysed by glutamyl-tRNA reductase: DDU33_09475.
(S)-4-Amino-5-oxopentanoate <=> 5-Aminolevulinate. 5-Aminolevulinate <=> (S)-4-Amino-5-oxopentanoate (R02272, EC 5.4.3.8). Catalysed by glutamate-1-semialdehyde 2,1-aminomutase: hemL (DDU33_03710).
5-Aminolevulinate <=> Porphobilinogen. 2 5-Aminolevulinate <=> Porphobilinogen + 2 H2O (R00036, EC 4.2.1.24). Catalysed by porphobilinogen synthase: DDU33_01515.
Porphobilinogen <=> Hydroxymethylbilane. 4 Porphobilinogen + H2O <=> Hydroxymethylbilane + 4 Ammonia (R00084, EC 2.5.1.61). Catalysed by hydroxymethylbilane synthase: DDU33_06815.
Hydroxymethylbilane <=> Uroporphyrinogen III. Hydroxymethylbilane <=> Uroporphyrinogen III + H2O (R03165, EC 4.2.1.75). Catalysed by uroporphyrinogen-III synthase: DDU33_06820.
Uroporphyrinogen III <=> Precorrin 2. 2 S-Adenosyl-L-methionine + Uroporphyrinogen III <=> 2 S-Adenosyl-L-homocysteine + Precorrin 2 (R03194, EC 2.1.1.107). Catalysed by uroporphyrin-III C-methyltransferase / precorrin-2 dehydrogenase / sirohydrochlorin ferrochelatase: cobA (DDU33_03910); uroporphyrin-III C-methyltransferase: DDU33_06825.
Precorrin 2 <=> Sirohydrochlorin. Precorrin 2 + NAD+ <=> Sirohydrochlorin + NADH + H+ (R03947, EC 1.3.1.76). Catalysed by uroporphyrin-III C-methyltransferase / precorrin-2 dehydrogenase / sirohydrochlorin ferrochelatase: cobA.
3-Phospho-D-glycerate <=> 3-Phosphonooxypyruvate. 3-Phospho-D-glycerate + NAD+ <=> 3-Phosphonooxypyruvate + NADH + H+ (R01513, EC 1.1.1.95). Catalysed by D-3-phosphoglycerate dehydrogenase / 2-oxoglutarate reductase: DDU33_04385.
Glycerone phosphate <=> Methylglyoxal. Glycerone phosphate <=> Methylglyoxal + Orthophosphate (R01016, EC 4.2.3.3). Catalysed by methylglyoxal synthase: mgsA (DDU33_01130).
D-Ribose 5-phosphate <=> 5-Phospho-alpha-D-ribose 1-diphosphate. ATP + D-Ribose 5-phosphate <=> AMP + 5-Phospho-alpha-D-ribose 1-diphosphate (R01049, EC 2.7.6.1). Catalysed by ribose-phosphate pyrophosphokinase: DDU33_08845.
Glutaconyl-1-CoA <=> Crotonoyl-CoA. Glutaconyl-1-CoA <=> Crotonoyl-CoA + CO2 (R03028, EC 1.3.8.6, 7.2.4.5). Catalysed by carboxybiotin decarboxylase: DDU33_04605.
L-Serine <=> O-Acetyl-L-serine. L-Serine + Acetyl-CoA <=> O-Acetyl-L-serine + CoA (R00586, EC 2.3.1.30). Catalysed by serine O-acetyltransferase: DDU33_01735, DDU33_02315.
Hydrogen sulfide + O-Acetyl-L-serine <=> Acetate + L-Cysteine. O-Acetyl-L-serine + Hydrogen sulfide <=> L-Cysteine + Acetate (R00897, EC 2.5.1.47). Catalysed by cysteine synthase: DDU33_02320.
L-Serine <=> 5,10-Methylenetetrahydromethanopterin. L-Serine + 5,6,7,8-Tetrahydromethanopterin <=> 5,10-Methylenetetrahydromethanopterin + Glycine + H2O (R09099, EC 2.1.2.1). Catalysed by glycine hydroxymethyltransferase: glyA.
2-Phospho-D-glycerate <=> 3-Phospho-D-glycerate (R01518, EC 5.4.2.11). Catalysed by 2,3-bisphosphoglycerate-dependent phosphoglycerate mutase: DDU33_07080.
alpha-D-Glucose 6-phosphate <=> beta-D-Fructose 6-phosphate (R02740, EC 5.3.1.9). Catalysed by glucose-6-phosphate isomerase: DDU33_10785.
Formate <=> CO2. Formate + NAD+ <=> H+ + CO2 + NADH (R00519, EC 1.17.1.9). Catalysed by formate dehydrogenase major subunit: DDU33_09865, fdnG (DDU33_09870); formate dehydrogenase iron-sulfur subunit: fdxH (DDU33_09875); formate dehydrogenase subunit gamma: DDU33_09880.
D-Gluconic acid <=> 6-Phospho-D-gluconate. ATP + D-Gluconic acid <=> ADP + 6-Phospho-D-gluconate (R01737, EC 2.7.1.12). Catalysed by gluconokinase: idnK (DDU33_03150).
L-Aspartate 4-semialdehyde <=> (2S,4S)-4-Hydroxy-2,3,4,5-tetrahydrodipicolinate. L-Aspartate 4-semialdehyde + Pyruvate <=> (2S,4S)-4-Hydroxy-2,3,4,5-tetrahydrodipicolinate + H2O (R10147, EC 4.3.3.7). Catalysed by 4-hydroxy-tetrahydrodipicolinate synthase: DDU33_08915.
L-2,4-Diaminobutanoate <=> 1,3-Diaminopropane. L-2,4-Diaminobutanoate <=> 1,3-Diaminopropane + CO2 (R07650, EC 4.1.1.86). Catalysed by L-2,4-diaminobutyrate decarboxylase: DDU33_04310.
3-Hydroxypimeloyl-CoA <=> 3-Oxopimeloyl-CoA. 3-Hydroxypimeloyl-CoA + NAD+ <=> 3-Oxopimeloyl-CoA + NADH + H+ (R05305, EC 1.1.1.35). Catalysed by 3-hydroxyacyl-CoA dehydrogenase / enoyl-CoA hydratase / 3-hydroxybutyryl-CoA epimerase: DDU33_09840.
3-Oxopimeloyl-CoA <=> Glutaryl-CoA. 3-Oxopimeloyl-CoA + CoA <=> Glutaryl-CoA + Acetyl-CoA (R05586, EC 2.3.1.16). Catalysed by acetyl-CoA acyltransferase: DDU33_09835.
Urea <=> HCO3- + Ammonia. Urea + 2 H2O <=> HCO3- + 2 Ammonia (R13420, EC 3.5.1.5). Catalysed by urease subunit alpha: ureC (DDU33_02685); urease subunit beta: ureB (DDU33_02690); urease subunit gamma: ureA (DDU33_02695).
Ammonia <=> L-Glutamine. ATP + L-Glutamate + Ammonia <=> ADP + Orthophosphate + L-Glutamine (R00253, EC 6.3.1.2). Catalysed by glutamine synthetase: glnA (DDU33_03990).
3'-Phosphoadenylyl sulfate <=> Adenylyl sulfate. 3'-Phosphoadenylyl sulfate + H2O <=> Adenylyl sulfate + Orthophosphate (R00508, EC 3.1.3.7). Catalysed by 3'(2'), 5'-bisphosphate nucleotidase: cysQ (DDU33_00630).
O-Succinyl-L-homoserine + Hydrogen sulfide <=> L-Homocysteine + Succinate (R01288, EC 2.5.1.48). Catalysed by cystathionine gamma-synthase: DDU33_08235.
Thiosulfate <=> Sulfite. Thiosulfate + Cyanide ion <=> Sulfite + Thiocyanate (R01931, EC 2.8.1.1). Catalysed by thiosulfate sulfurtransferase: DDU33_00080.
Carbamoyl phosphate <=> Ammonia + CO2. ATP + Ammonia + HCO3- <=> ADP + Carbamoyl phosphate + H2O (R00150, EC 2.7.2.2). Catalysed by carbamate kinase: arcC (DDU33_04565).
D-Glucose 1-phosphate <=> UDP-glucose. UTP + D-Glucose 1-phosphate <=> Diphosphate + UDP-glucose (R00289, EC 2.7.7.9). Catalysed by UTP--glucose-1-phosphate uridylyltransferase: galU (DDU33_09145).
O-Phospho-L-serine <=> L-Serine. O-Phospho-L-serine + H2O <=> L-Serine + Orthophosphate (R00582, EC 3.1.3.3). Catalysed by phosphoserine phosphatase: serB (DDU33_05010).
(R)-Lactate <=> Pyruvate. (R)-Lactate + NAD+ <=> Pyruvate + NADH + H+ (R00704, EC 1.1.1.28). Catalysed by D-lactate dehydrogenase (quinone): DDU33_08340; D-lactate dehydrogenase: DDU33_03740.
Ethanol <=> Acetaldehyde. Ethanol + NAD+ <=> Acetaldehyde + NADH + H+ (R00754, EC 1.1.1.1). Catalysed by acetaldehyde dehydrogenase / alcohol dehydrogenase: DDU33_06765.
D-Fructose 1-phosphate <=> Glycerone phosphate. D-Fructose 1-phosphate <=> Glycerone phosphate + D-Glyceraldehyde (R02568, EC 4.1.2.13). Catalysed by fructose-bisphosphate aldolase, class II: DDU33_04515.
D-Glucose 1-phosphate <=> alpha-D-Glucose. D-Glucose 1-phosphate + H2O <=> alpha-D-Glucose + Orthophosphate (R00947, EC 3.1.3.10). Catalysed by glucose-1-phosphatase: DDU33_01645.
alpha-D-Glucose <=> beta-D-Glucose (R01602, EC 5.1.3.3). Catalysed by aldose 1-epimerase: DDU33_10070.
Butanal <=> Butanoyl-CoA. Butanal + CoA + NAD+ <=> Butanoyl-CoA + NADH + H+ (R01172, EC 1.2.1.10). Catalysed by acetaldehyde dehydrogenase / alcohol dehydrogenase: DDU33_06765.
Benzoyl phosphate <=> Benzoate. Benzoyl phosphate + H2O <=> Benzoate + Orthophosphate (R01421, EC 3.6.1.7). Catalysed by acylphosphatase: DDU33_04860.
Pyridoxamine <=> Pyridoxal. Pyridoxamine + H2O + Oxygen <=> Pyridoxal + Ammonia + Hydrogen peroxide (R01710, EC 1.4.3.5). Catalysed by pyridoxamine 5'-phosphate oxidase: pdxH (DDU33_01070).
Pyridoxine <=> Pyridoxal. Pyridoxine + Oxygen <=> Pyridoxal + Hydrogen peroxide (R01711, EC 1.4.3.5). Catalysed by pyridoxamine 5'-phosphate oxidase: pdxH.
L-Homoserine <=> O-Phospho-L-homoserine. ATP + L-Homoserine <=> ADP + O-Phospho-L-homoserine (R01771, EC 2.7.1.39). Catalysed by homoserine kinase: DDU33_10435.
O-Phospho-L-homoserine <=> L-Threonine. O-Phospho-L-homoserine + H2O <=> L-Threonine + Orthophosphate (R01466, EC 4.2.3.1). Catalysed by threonine synthase: DDU33_01145.
L-Homoserine <=> L-Aspartate 4-semialdehyde. L-Homoserine + NAD+ <=> L-Aspartate 4-semialdehyde + NADH + H+ (R01773, EC 1.1.1.3). Catalysed by bifunctional aspartokinase / homoserine dehydrogenase 1: DDU33_10430.
L-Homoserine <=> L-Aspartate 4-semialdehyde. L-Homoserine + NADP+ <=> L-Aspartate 4-semialdehyde + NADPH + H+ (R01775, EC 1.1.1.3). Catalysed by bifunctional aspartokinase / homoserine dehydrogenase 1: DDU33_10430.
L-Homoserine <=> O-Succinyl-L-homoserine. Succinyl-CoA + L-Homoserine <=> CoA + O-Succinyl-L-homoserine (R01777, EC 2.3.1.46). Catalysed by homoserine O-acetyltransferase/O-succinyltransferase: DDU33_09635.
(S)-Lactaldehyde <=> (S)-Lactate. (S)-Lactaldehyde + NAD+ + H2O <=> (S)-Lactate + NADH + H+ (R01446, EC 1.2.1.22). Catalysed by lactaldehyde dehydrogenase / glycolaldehyde dehydrogenase: DDU33_03350.
2-Dehydro-3-deoxy-L-rhamnonate <=> (S)-Lactaldehyde. 2-Dehydro-3-deoxy-L-rhamnonate <=> (S)-Lactaldehyde + Pyruvate (R02261, EC 4.1.2.53). Catalysed by 2-dehydro-3-deoxy-L-rhamnonate aldolase: DDU33_03045.
Trimethylamine N-oxide <=> Trimethylamine. Trimethylamine + 2 Ferricytochrome c + H2O <=> Trimethylamine N-oxide + 2 Ferrocytochrome c + 2 H+ (R02560, EC 1.7.2.3). Catalysed by trimethylamine-N-oxide reductase (cytochrome c): torA (DDU33_03750).
N-Succinyl-LL-2,6-diaminoheptanedioate <=> LL-2,6-Diaminoheptanedioate. N-Succinyl-LL-2,6-diaminoheptanedioate + H2O <=> Succinate + LL-2,6-Diaminoheptanedioate (R02734, EC 3.5.1.18). Catalysed by succinyl-diaminopimelate desuccinylase: dapE (DDU33_00965).
LL-2,6-Diaminoheptanedioate <=> meso-2,6-Diaminoheptanedioate (R02735, EC 5.1.1.7). Catalysed by diaminopimelate epimerase: DDU33_02535.
meso-2,6-Diaminoheptanedioate <=> L-Lysine. meso-2,6-Diaminoheptanedioate <=> L-Lysine + CO2 (R00451, EC 4.1.1.20). Catalysed by diaminopimelate decarboxylase: lysA (DDU33_02215).
L-Fucose <=> L-Fuculose (R03163, EC 5.3.1.25, 5.3.1.3). Catalysed by L-fucose/D-arabinose isomerase: fucI (DDU33_03445).
L-Fuculose <=> L-Fuculose 1-phosphate. ATP + L-Fuculose <=> ADP + L-Fuculose 1-phosphate (R03241, EC 2.7.1.51). Catalysed by L-fuculokinase: DDU33_03440.
L-Fuculose 1-phosphate <=> (S)-Lactaldehyde + Glycerone phosphate. L-Fuculose 1-phosphate <=> Glycerone phosphate + (S)-Lactaldehyde (R02262, EC 4.1.2.17). Catalysed by L-fuculose-phosphate aldolase: DDU33_03430.
D-Fructose <=> D-Fructose 1-phosphate. Protein N(pi)-phospho-L-histidine + D-Fructose <=> Protein histidine + D-Fructose 1-phosphate (R03232, EC 2.7.1.202). Catalysed by fructose PTS system EIIBC or EIIC component: DDU33_06790.
7-Methyl-3-oxo-6-octenoyl-CoA <=> 5-Methylhex-4-enoyl-CoA + Acetyl-CoA. 7-Methyl-3-oxo-6-octenoyl-CoA + CoA <=> 5-Methylhex-4-enoyl-CoA + Acetyl-CoA (R08091, EC 2.3.1.16). Catalysed by acetyl-CoA acyltransferase: DDU33_09835.
(2E)-5-Methylhexa-2,4-dienoyl-CoA <=> 3-Hydroxy-5-methylhex-4-enoyl-CoA. (2E)-5-Methylhexa-2,4-dienoyl-CoA + H2O <=> 3-Hydroxy-5-methylhex-4-enoyl-CoA (R08093, EC 4.2.1.17). Catalysed by 3-hydroxyacyl-CoA dehydrogenase / enoyl-CoA hydratase / 3-hydroxybutyryl-CoA epimerase: DDU33_09840.
3-Hydroxy-5-methylhex-4-enoyl-CoA <=> 5-Methyl-3-oxo-4-hexenoyl-CoA. 3-Hydroxy-5-methylhex-4-enoyl-CoA + NAD+ <=> 5-Methyl-3-oxo-4-hexenoyl-CoA + NADH + H+ (R08094, EC 1.1.1.35). Catalysed by 3-hydroxyacyl-CoA dehydrogenase / enoyl-CoA hydratase / 3-hydroxybutyryl-CoA epimerase: DDU33_09840.
5-Methyl-3-oxo-4-hexenoyl-CoA <=> 3-Methylcrotonyl-CoA. 5-Methyl-3-oxo-4-hexenoyl-CoA + CoA <=> 3-Methylcrotonyl-CoA + Acetyl-CoA (R08095, EC 2.3.1.16). Catalysed by acetyl-CoA acyltransferase: DDU33_09835.
O-Phospho-L-serine <=> 3-Phosphonooxypyruvate. O-Phospho-L-serine + 2-Oxoglutarate <=> 3-Phosphonooxypyruvate + L-Glutamate (R04173, EC 2.6.1.52). Catalysed by phosphoserine aminotransferase: DDU33_07730.
2,3,4,5-Tetrahydrodipicolinate <=> (2S,4S)-4-Hydroxy-2,3,4,5-tetrahydrodipicolinate. 2,3,4,5-Tetrahydrodipicolinate + NAD+ + H2O <=> (2S,4S)-4-Hydroxy-2,3,4,5-tetrahydrodipicolinate + NADH + H+ (R04198, EC 1.17.1.8). Catalysed by 4-hydroxy-tetrahydrodipicolinate reductase: DDU33_08230.
2,3,4,5-Tetrahydrodipicolinate <=> (2S,4S)-4-Hydroxy-2,3,4,5-tetrahydrodipicolinate. 2,3,4,5-Tetrahydrodipicolinate + NADP+ + H2O <=> (2S,4S)-4-Hydroxy-2,3,4,5-tetrahydrodipicolinate + NADPH + H+ (R04199, EC 1.17.1.8). Catalysed by 4-hydroxy-tetrahydrodipicolinate reductase: DDU33_08230.
2,3,4,5-Tetrahydrodipicolinate <=> N-Succinyl-2-L-amino-6-oxoheptanedioate. Succinyl-CoA + 2,3,4,5-Tetrahydrodipicolinate + H2O <=> CoA + N-Succinyl-2-L-amino-6-oxoheptanedioate (R04365, EC 2.3.1.117). Catalysed by 2,3,4,5-tetrahydropyridine-2,6-dicarboxylate N-succinyltransferase: dapD (DDU33_01465).
N-Succinyl-LL-2,6-diaminoheptanedioate <=> N-Succinyl-2-L-amino-6-oxoheptanedioate. N-Succinyl-LL-2,6-diaminoheptanedioate + 2-Oxoglutarate <=> N-Succinyl-2-L-amino-6-oxoheptanedioate + L-Glutamate (R04475, EC 2.6.1.17). Catalysed by acetylornithine/N-succinyldiaminopimelate aminotransferase: DDU33_05960.
trans-3-Chloro-2-propene-1-ol <=> trans-3-Chloroallyl aldehyde. trans-3-Chloro-2-propene-1-ol + NAD+ <=> trans-3-Chloroallyl aldehyde + NADH + H+ (R05233, EC 1.1.1.1). Catalysed by acetaldehyde dehydrogenase / alcohol dehydrogenase: DDU33_06765.
cis-3-Chloro-2-propene-1-ol <=> cis-3-Chloroallyl aldehyde. cis-3-Chloro-2-propene-1-ol + NAD+ <=> cis-3-Chloroallyl aldehyde + NADH + H+ (R05234, EC 1.1.1.1). Catalysed by acetaldehyde dehydrogenase / alcohol dehydrogenase: DDU33_06765.
Benzoylacetyl-CoA <=> Benzoyl-CoA. Benzoylacetyl-CoA + CoA <=> Benzoyl-CoA + Acetyl-CoA (R05506, EC 2.3.1.16). Catalysed by acetyl-CoA acyltransferase: DDU33_09835.
1-Hydroxymethylnaphthalene <=> 1-Naphthaldehyde. 1-Hydroxymethylnaphthalene + NAD+ <=> 1-Naphthaldehyde + NADH + H+ (R06917, EC 1.1.1.1). Catalysed by acetaldehyde dehydrogenase / alcohol dehydrogenase: DDU33_06765.
(2-Naphthyl)methanol <=> 2-Naphthaldehyde. (2-Naphthyl)methanol + NAD+ <=> 2-Naphthaldehyde + NADH + H+ (R06927, EC 1.1.1.1). Catalysed by acetaldehyde dehydrogenase / alcohol dehydrogenase: DDU33_06765.
scyllo-Inositol <=> 2,4,6/3,5-Pentahydroxycyclohexanone. scyllo-Inositol + NADP+ <=> 2,4,6/3,5-Pentahydroxycyclohexanone + NADPH + H+ (R09954, EC 1.1.1.-). Catalysed by scyllo-inositol 2-dehydrogenase (NADP+): DDU33_07000.
3,24-Dioxocholest-4-en-26-oyl-CoA <=> 3-Oxochol-4-en-24-oyl-CoA. 3,24-Dioxocholest-4-en-26-oyl-CoA + CoA <=> 3-Oxochol-4-en-24-oyl-CoA + Propanoyl-CoA (R13467, EC 2.3.1.16). Catalysed by acetyl-CoA acyltransferase: DDU33_09835.
3,22-Dioxochol-4-en-24-oyl-CoA <=> 3-Oxopregnene-20-carboxyl-CoA. 3,22-Dioxochol-4-en-24-oyl-CoA + CoA <=> 3-Oxopregnene-20-carboxyl-CoA + Acetyl-CoA (R13471, EC 2.3.1.16). Catalysed by acetyl-CoA acyltransferase: DDU33_09835.
3-[(3aS,4S,5R,7aS)-5-Hydroxy-7a-methyl-1-oxooctahydro-1H-inden-4-yl]-3-oxopropanoyl-CoA <=> (3aS,4S,5R,7aS)-5-Hydroxy-7a-methyl-1-oxooctahydro-1H-indene-4-carboxyl-CoA + Acetyl-CoA. 3-[(3aS,4S,5R,7aS)-5-Hydroxy-7a-methyl-1-oxooctahydro-1H-inden-4-yl]-3-oxopropanoyl-CoA + CoA <=> (3aS,4S,5R,7aS)-5-Hydroxy-7a-methyl-1-oxooctahydro-1H-indene-4-carboxyl-CoA + Acetyl-CoA (R13479, EC 2.3.1.16). Catalysed by acetyl-CoA acyltransferase: DDU33_09835.
9-Carboxy-6-methyl-3,7-dioxononanoyl-CoA <=> 7-Carboxy-4-methyl-5-oxoheptanoyl-CoA. 9-Carboxy-6-methyl-3,7-dioxononanoyl-CoA + CoA <=> 7-Carboxy-4-methyl-5-oxoheptanoyl-CoA + Acetyl-CoA (R13483, EC 2.3.1.16). Catalysed by acetyl-CoA acyltransferase: DDU33_09835.

Other genes on the map
DDU33_03435: L-fucose mutarotase [K02431; EC 5.1.3.29]
torC (DDU33_03755): pentaheme c-type cytochrome TorC [K03532]
DDU33_03745: molecular chaperone TorD [K03533]
fdx (DDU33_09385): ISC system 2Fe-2S type ferredoxin [K04755]

Modules complete in this genome
Pentose phosphate pathway (Pentose phosphate cycle) (M00004)
Pentose phosphate pathway, oxidative phase, glucose-6P => ribulose-5P (M00006)
Pentose phosphate pathway, non-oxidative phase, fructose-6P => ribose-5P (M00007)
Ascorbate degradation, ascorbate => D-xylulose-5P (M00550)
Phosphate acetyltransferase-acetate kinase pathway, acetyl-CoA => acetate (M00579)
CAM (Crassulacean acid metabolism), dark (M00168)
